One subsystem of Path2Models BMID000000142778, a genome-scale metabolic model of Chlamydia psittaci 84/55: 11 reactions and 7 genes.
The model assigns no subsystems; reactions are grouped by the KEGG pathway of their KEGG reaction, so a group may be only a fragment of its pathway. Arrows are two-way because the pipeline did not curate directions.

- H(+) + UDP-N-acetylmuramoyl-L-alanyl-D-glutamyl-6-carboxy-L-lysyl-D-alanyl-D-alanine + ADP + phosphate <-> UDP-N-acetylmuramoyl-L-alanyl-D-gamma-glutamyl-meso-2,6-diaminoheptanedioate(4-) + ATP + D-alanyl-D-alanine in the intracellular. UDP-N-acetylmuramoyl-L-alanyl-D-glutamyl-meso-2,6-diaminoheptanedioate:D-alanyl-D-alanine ligase(ADP-forming) (EC 6.3.2.10, 6.3.2.15), encoded by B595_0988. KEGG R04617.
- H(+) + ADP + UDP-N-acetyl-alpha-D-muramoyl-L-alanyl-gamma-D-glutamyl-L-lysyl-D-alanyl-D-alanine + phosphate <-> ATP + D-alanyl-D-alanine + UDP-N-acetylmuramoyl-L-alanyl-D-gamma-glutamyl-L-lysine(3-) in the intracellular. UDP-N-acetylmuramoyl-L-alanyl-D-glutamyl-L-lysine:alanyl-D-alanine ligase (ADP-forming) (EC 6.3.2.10), encoded by B595_0988. KEGG R04573.
- H(+) + UDP-N-acetylmuramoyl-L-alanyl-D-gamma-glutamyl-meso-2,6-diaminoheptanedioate(4-) + ADP + phosphate <-> ATP + meso-2,6-diaminopimelic acid dizwitterion + UDP-N-acetylmuramoyl-L-alanyl-D-glutamate(4-) in the intracellular. UDP-N-acetylmuramoyl-L-alanyl-D-glutamate:(L)-meso-2,6-diaminoheptanedioate gamma-ligase (ADP-forming) (EC 6.3.2.13), encoded by B595_0432. KEGG R02788.
- H(+) + ADP + phosphate + UDP-N-acetylmuramoyl-L-alanyl-D-glutamate(4-) <-> UDP-N-acetylmuramoyl-L-alaninate(3-) + ATP + D-glutamate in the intracellular. UDP-N-acetylmuramoyl-L-alanine:D-glutamate ligase(ADP-forming) (EC 6.3.2.9), encoded by B595_0985. KEGG R02783.
- H(+) + undecaprenyldiphosphonato-N-acetyl-(N-acetylglucosaminyl)muramoyl-L-alanyl-gamma-D-glutamyl-L-lysyl-D-alanyl-D-alanine + UDP <-> undecaprenyldiphosphonato-N-acetylmuramoyl-L-alanyl-D-gamma-glutamyl-L-lysyl-D-alanyl-D-alanine + UDP-N-acetyl-alpha-D-glucosamine(2-) in the intracellular. UDP-N-acetyl-D-glucosamine:N-acetyl-alpha-D-muramyl(oyl-L-Ala-gamma-D-Glu-L-Lys-D-Ala-D-Ala)-diphosphoundecaprenol 4-beta-N-acetylglucosaminlytransferase (EC 2.4.1.227), encoded by B595_0982. KEGG R05662, R06173.
- undecaprenyldiphosphonato-N-acetylmuramoyl-L-alanyl-D-gamma-glutamyl-L-lysyl-D-alanyl-D-alanine + UMP(2-) <-> UDP-N-acetyl-alpha-D-muramoyl-L-alanyl-gamma-D-glutamyl-L-lysyl-D-alanyl-D-alanine + ditrans,octacis-undecaprenyl phosphate in the intracellular. UDPMurAc(oyl-L-Ala-D-gamma-Glu-L-Lys-D-Ala-D-Ala):undecaprenyl-phosphate phospho-N-acetylmuramoyl-pentapeptide-transferase (EC 2.7.8.13), encoded by B595_0986. KEGG R05629.
- UDP-N-acetylmuramoyl-L-alanyl-D-glutamyl-6-carboxy-L-lysyl-D-alanyl-D-alanine + ditrans,octacis-undecaprenyl phosphate <-> N-acetylmuramoyl-L-alanyl-D-glutamyl-meso-2,6-diaminopimelyl-D-alanyl-D-alanine-diphosphoundecaprenol + UMP(2-) in the intracellular. UDP-N-acetylmuramoyl-L-alanyl-gamma-D-glutamyl-meso-2,6-diaminopimeloyl-D-alanyl-D-alanine:undecaprenyl-phosphate phospho-N-acetylmuramoyl-pentapeptide-transferase (EC 2.7.8.13), encoded by B595_0986. KEGG R05630.
- H(+) + N-acetylmuramoyl-L-alanyl-D-glutamyl-meso-2,6-diaminopimelyl-D-alanyl-D-alanine-diphosphoundecaprenyl-N-acetylglucosamine + UDP <-> N-acetylmuramoyl-L-alanyl-D-glutamyl-meso-2,6-diaminopimelyl-D-alanyl-D-alanine-diphosphoundecaprenol + UDP-N-acetyl-alpha-D-glucosamine(2-) in the intracellular. UDP-N-acetyl-D-glucosamine:undecaprenyl-diphospho-N-acetylmuramoyl-L-alanyl-gamma-D-glutamyl-meso-2,6-diaminopimeloyl-D-alanyl-D-alanine 4-beta-N-acetylglucosaminlytransferase (EC 2.4.1.227), encoded by B595_0982. KEGG R05032, R06174.
- UDP-N-acetyl-alpha-D-glucosamine(2-) + phosphoenolpyruvate <-> UDP-N-acetyl-3-O-(1-carboxylatovinyl)-alpha-D-glucosamine + phosphate in the intracellular. Phosphoenolpyruvate:UDP-N-acetyl-D-glucosamine 1-carboxyvinyl-transferase (EC 2.5.1.7), encoded by B595_0198. KEGG R00660.
- H(+) + NADH(2-) + UDP-N-acetyl-3-O-(1-carboxylatovinyl)-alpha-D-glucosamine <-> UDP-N-acetyl-alpha-D-muramate + NAD(+) in the intracellular. UDP-N-acetylmuramate:NADP+ oxidoreductase (EC 1.1.1.158), encoded by B595_0886. KEGG R03191.
- H(+) + UDP-N-acetyl-3-O-(1-carboxylatovinyl)-alpha-D-glucosamine + NADPH <-> NADP(+) + UDP-N-acetyl-alpha-D-muramate in the intracellular. UDP-N-acetylmuramate:NADP+ oxidoreductase (EC 1.1.1.158), encoded by B595_0886. KEGG R03192.

Genes: B595_0988, B595_0432, B595_0198, B595_0886, B595_0982, B595_0986, B595_0985

Subsystem: Peptidoglycan biosynthesis